Metabolism of xenobiotics by cytochrome P450 in Streptococcus uberis
Subsystem of 1349.244 (emmamglass/Bacterial_Pathogens_GENRE_Database), a genome-scale metabolic model of Streptococcus uberis. It holds 21 reactions and 5 genes.
The model file names no subsystems; reactions are grouped by the subsystem or pathway that their identifiers have in BiGG, VMH, KEGG or MetaCyc, so a group may be only a fragment of its pathway.
The model names genes by KEGG entries, such as pta:HPL003_12505. These are probably homologs, not this organism's own genes.

1. 1,2-Dihydronaphthalene-1,2-diol dehydrogenase, EC 1.3.1.20
   1,2-Dihydronaphthalene-1,2-diol + NADP → 1,2-Naphthalenediol + NADPH + H+  (cytosol)
   Genes: pta:HPL003_12505

2. Trichloroethanol:NAD+ oxidoreductase, EC 1.1.1.1
   Chloral hydrate + NADH + H+ ⇌ Trichloroethanol + H2O + NAD  (cytosol)
   Genes: sub:SUB0101 or sub:SUB1076

3. glutathione-S-transferase, EC 2.5.1.18
   2,3-Epoxyaflatoxin B1 + GSH ⇌ Aflatoxin B1exo-8,9-epoxide-GSH  (cytosol)
   Genes: sar:SAR0971 or sjp:SJA_C1-19860

4. 1,1-Dichloroethylene-Epoxide:Glutathione S-(Chloroepoxyethyl)Transferase [2-(S-Glutathionyl)Acetyl-Chloride-Forming], EC 2.5.1.18
   2,2-Dichlorooxirane + GSH ⇌ 2-(S-Glutathionyl)acetyl chloride + Cl- + H+  (cytosol)
   Genes: sar:SAR0971 or sjp:SJA_C1-19860

5. Trichloroethene:Glutathione S-(1,2-Dichlorovinyl)Transferase, EC 2.5.1.18
   TCE + GSH ⇌ DCVG + H+ + Cl-  (cytosol)
   Genes: sar:SAR0971 or sjp:SJA_C1-19860

6. 2-(S-Glutathionyl)Acetyl-Chloride:Glutathione 2-(S-Glutathionyl)Acetyltransferase, EC 2.5.1.18
   GSH + 2-(S-Glutathionyl)acetyl chloride ⇌ 2-(S-Glutathionyl)acetyl glutathione + H+ + Cl-  (cytosol)
   Genes: sar:SAR0971 or sjp:SJA_C1-19860

7. Chloroacetyl-Chloride:Glutathione S-Chloroacetyltransferase, EC 2.5.1.18
   Chloroacetyl chloride + GSH ⇌ S-(2-Chloroacetyl)glutathione + H+ + Cl-  (cytosol)
   Genes: sar:SAR0971 or sjp:SJA_C1-19860

8. 1-Nitro-5-Hydroxy-6-Glutathionyl-5,6-Dihydronaphthalene Glutathione-Lyase (Epoxide-Forming), EC 2.5.1.18
   1-Nitronaphthalene-5,6-oxide + GSH ⇌ 1-Nitro-5-hydroxy-6-glutathionyl-5,6-dihydronaphthalene  (cytosol)
   Genes: sar:SAR0971 or sjp:SJA_C1-19860

9. 1-Nitro-7-Hydroxy-8-Glutathionyl-7,8-Dihydronaphthalene Glutathione-Lyase (Epoxide-Forming), EC 2.5.1.18
   1-Nitronaphthalene-7,8-oxide + GSH ⇌ 1-Nitro-7-hydroxy-8-glutathionyl-7,8-dihydronaphthalene  (cytosol)
   Genes: sar:SAR0971 or sjp:SJA_C1-19860

10. 2,3-Dihydro-2-S-Glutathionyl-3-Hydroxy Bromobenzene Glutathione-Lyase (Epoxide-Forming), EC 2.5.1.18
   Bromobenzene-2,3-oxide + GSH ⇌ 2,3-Dihydro-2-S-glutathionyl-3-hydroxy bromobenzene  (cytosol)
   Genes: sar:SAR0971 or sjp:SJA_C1-19860

11. 7,8-dihydro-7-hydroxy-8-S-glutathionyl-benzo[a]pyrene hydrolase, EC 2.5.1.18
   Benzo[a]pyrene-cis-7,8-dihydrodiol + GSH ⇌ 7,8-Dihydro-7-hydroxy-8-S-glutathionyl-benzo[a]pyrene + H2O  (cytosol)
   Genes: sar:SAR0971 or sjp:SJA_C1-19860

12. (1S)-Hydroxy-(2S)-Glutathionyl-1,2-Dihydronaphthalene Glutathione-Lyase (Epoxide-Forming), EC 2.5.1.18
   (1S,2R)-Naphthalene epoxide + GSH ⇌ (1S)-Hydroxy-(2S)-glutathionyl-1,2-dihydronaphthalene  (cytosol)
   Genes: sar:SAR0971 or sjp:SJA_C1-19860

13. S-(2,2-Dichloro-1-Hydroxy)Ethyl-Glutathione 2,2-Dichloroacetaldehyde-Lyase (Glutathione-Forming), EC 2.5.1.18
   2,2-Dichloroacetaldehyde + GSH ⇌ S-(2,2-Dichloro-1-hydroxy)ethyl glutathione  (cytosol)
   Genes: sar:SAR0971 or sjp:SJA_C1-19860

14. 4,5-Dihydro-4-Hydroxy-5-S-Glutathionyl-Benzo[A]Pyrene Glutathione-Lyase (Epoxide-Forming), EC 2.5.1.18
   Benzo[a]pyrene-4,5-oxide + GSH ⇌ 4,5-Dihydro-4-hydroxy-5-S-glutathionyl-benzo[a]pyrene  (cytosol)
   Genes: sar:SAR0971 or sjp:SJA_C1-19860

15. 2-Bromoacetaldehyde:Glutathione S-(Formylmethyl)Transferase, EC 2.5.1.18
   2-Bromoacetaldehyde + GSH ⇌ HBr + S-(Formylmethyl)glutathione + H+  (cytosol)
   Genes: sar:SAR0971 or sjp:SJA_C1-19860

16. 1,2-Dibromoethane:Glutathione Ethylenetransferase, EC 2.5.1.18
   1,2-Dibromoethane + GSH ⇌ Glutathione episulfonium ion + H+ + 2 HBr  (cytosol)
   Genes: sar:SAR0971 or sjp:SJA_C1-19860

17. (1R)-Glutathionyl-(2R)-Hydroxy-1,2-Dihydronaphthalene Glutathione-Lyase (Epoxide-Forming), EC 2.5.1.18
   GSH + (1S,2R)-Naphthalene epoxide ⇌ (1R)-Glutathionyl-(2R)-hydroxy-1,2-dihydronaphthalene  (cytosol)
   Genes: sar:SAR0971 or sjp:SJA_C1-19860

18. 3,4-Dihydro-3-Hydroxy-4-S-Glutathionyl Bromobenzene Glutathione-Lyase (Epoxide-Forming), EC 2.5.1.18
   Bromobenzene-3,4-oxide + GSH ⇌ 3,4-Dihydro-3-hydroxy-4-S-glutathionyl bromobenzene  (cytosol)
   Genes: sar:SAR0971 or sjp:SJA_C1-19860

19. 1-Nitro-5-Glutathionyl-6-Hydroxy-5,6-Dihydronaphthalene Glutathione-Lyase (Epoxide-Forming), EC 2.5.1.18
   GSH + 1-Nitronaphthalene-5,6-oxide ⇌ 1-Nitro-5-glutathionyl-6-hydroxy-5,6-dihydronaphthalene  (cytosol)
   Genes: sar:SAR0971 or sjp:SJA_C1-19860

20. (1R)-Hydroxy-(2R)-Glutathionyl-1,2-Dihydronaphthalene Glutathione-Lyase (Epoxide-Forming), EC 2.5.1.18
   (1R,2S)-Naphthalene epoxide + GSH ⇌ (1R)-Hydroxy-(2R)-glutathionyl-1,2-dihydronaphthalene  (cytosol)
   Genes: sar:SAR0971 or sjp:SJA_C1-19860

21. 1-Nitro-7-Glutathionyl-8-Hydroxy-7,8-Dihydronaphthalene Glutathione-Lyase (Epoxide-Forming), EC 2.5.1.18
   GSH + 1-Nitronaphthalene-7,8-oxide ⇌ 1-Nitro-7-glutathionyl-8-hydroxy-7,8-dihydronaphthalene  (cytosol)
   Genes: sar:SAR0971 or sjp:SJA_C1-19860

Genes: pta:HPL003_12505, sub:SUB0101, sub:SUB1076, sar:SAR0971, sjp:SJA_C1-19860